One subsystem of L_lactis_3A (DriesClose/Validation-PaRMMoSaHN), a genome-scale metabolic model of an organism or community that the file does not name: 21 reactions and 4 genes.

1. Succinyl-CoA:acetyl-CoA C-acyltransferase, EC 2.3.1.9, 2.3.1.16
   CoA + 3-Oxoadipyl-CoA -> Acetyl-CoA + Succinyl-CoA  (cytosol)
   Genes: EABAIN_08110 or EABAIN_09725
   KEGG R00829; MetaNetX MNXR94967

2. acetyl-CoA:propanoyl-CoA 2-C-acetyltransferase, EC 2.3.1.9, 2.3.1.16
   Acetyl-CoA + Propionyl-CoA <-> CoA + 2-Methylacetoacetyl-CoA  (cytosol)
   Genes: EABAIN_08110 or EABAIN_09725
   KEGG R00927; MetaNetX MNXR95195

3. butanoyl-CoA:acetyl-CoA C-butanoyltransferase, EC 2.3.1.9, 2.3.1.16
   Acetyl-CoA + Butyryl-CoA <-> CoA + 3-Oxohexanoyl-CoA  (cytosol)
   Genes: EABAIN_08110 or EABAIN_09725
   KEGG R01177; MetaNetX MNXR95196

4. Octanoyl-CoA:acetyl-CoA C-acyltransferase, EC 2.3.1.9, 2.3.1.16
   Acetyl-CoA + Octanoyl-CoA <-> CoA + 3-Oxodecanoyl-CoA  (cytosol)
   Genes: EABAIN_08110 or EABAIN_09725
   KEGG R03778; MetaNetX MNXR95198

5. myristoyl-CoA:acetylCoA C-myristoyltransferase, EC 2.3.1.9, 2.3.1.16
   Acetyl-CoA + Myristoyl-CoA <-> CoA + 3-Oxopalmitoyl-CoA  (cytosol)
   Genes: EABAIN_08110 or EABAIN_09725
   KEGG R03991; MetaNetX MNXR95203

6. Decanoyl-CoA:acetyl-CoA C-acyltransferase, EC 2.3.1.9, 2.3.1.16
   Acetyl-CoA + Decanoyl-CoA <-> CoA + 3-Oxododecanoyl-CoA  (cytosol)
   Genes: EABAIN_08110 or EABAIN_09725
   KEGG R04742; MetaNetX MNXR95200

7. Hexanoyl-CoA:acetyl-CoA C-acyltransferase, EC 2.3.1.9, 2.3.1.16
   Acetyl-CoA + Hexanoyl-CoA <-> CoA + 3-Oxooctanoyl-CoA  (cytosol)
   Genes: EABAIN_08110 or EABAIN_09725
   KEGG R04747; MetaNetX MNXR109092

8. rxn03796, EC 2.3.1.9, 2.3.1.16
   CoA + Benzoyl acetyl-CoA <-> H+ + Acetyl-CoA + Benzoyl-CoA  (cytosol)
   Genes: EABAIN_08110 or EABAIN_09725
   KEGG R05506; MetaNetX MNXR109642

9. Acyl-CoA:acetyl-CoA C-acyltransferase, EC 2.3.1.9, 2.3.1.16
   Acetyl-CoA + Acyl-CoA <-> CoA + 3-Oxoacyl-CoA  (cytosol)
   Genes: EABAIN_08110 or EABAIN_09725
   KEGG R00391; MetaNetX MNXR100928

10. Lauroyl-CoA:acetyl-CoA C-acyltransferase, EC 2.3.1.9, 2.3.1.16
   Acetyl-CoA + Lauroyl-CoA <-> CoA + 3-Oxotetradecanoyl-CoA  (cytosol)
   Genes: EABAIN_08110 or EABAIN_09725
   KEGG R03858; MetaNetX MNXR95201

11. rxn07681, EC 2.3.1.9, 2.3.1.16
   Acetyl-CoA + OPC6-CoA <-> CoA + 3-Oxo-OPC8-CoA  (cytosol)
   Genes: EABAIN_08110 or EABAIN_09725
   KEGG R07891; MetaNetX MNXR111474

12. rxn07685, EC 2.3.1.9, 2.3.1.16
   Acetyl-CoA + OPC4-CoA <-> CoA + 3-Oxo-OPC6-CoA  (cytosol)
   Genes: EABAIN_08110 or EABAIN_09725
   KEGG R07895; MetaNetX MNXR111478

13. rxn07689, EC 2.3.1.9, 2.3.1.16
   Acetyl-CoA + (+)-7-Isojasmonic acid CoA <-> CoA + 3-Oxo-OPC4-CoA  (cytosol)
   Genes: EABAIN_08110 or EABAIN_09725
   KEGG R07899; MetaNetX MNXR111482

14. rxn07727, EC 2.3.1.9, 2.3.1.16
   Acetyl-CoA + (4Z,7Z,10Z,13Z,16Z,19Z)-Docosahexaenoyl-CoA <-> CoA + (6Z,9Z,12Z,15Z,18Z,21Z)-3-Oxotetracosahexa-6,9,12,15,18,21-enoyl-CoA  (cytosol)
   Genes: EABAIN_08110 or EABAIN_09725
   KEGG R07937; MetaNetX MNXR111520

15. rxn07743, EC 2.3.1.9, 2.3.1.16
   Acetyl-CoA + (4Z,7Z,10Z,13Z,16Z)-Docosapentaenoyl-CoA <-> CoA + (6Z,9Z,12Z,15Z,18Z)-3-Oxotetracosapenta-6,9,12,15,18-enoyl-CoA  (cytosol)
   Genes: EABAIN_08110 or EABAIN_09725
   KEGG R07953; MetaNetX MNXR111536

16. 7-methyl-3-oxo-6-octenoyl-CoA:acetyl-CoA C-acyltransferase, EC 2.3.1.9, 2.3.1.16
   CoA + 7-Methyl-3-oxo-6-octenoyl-CoA <-> Acetyl-CoA + 5-Methylhex-4-enoyl-CoA  (cytosol)
   Genes: EABAIN_08110 or EABAIN_09725
   KEGG R08091; MetaNetX MNXR111670

17. 3-methylcrotonyl-CoA:acetyl-CoA C-acyltransferase, EC 2.3.1.9, 2.3.1.16
   CoA + 5-Methyl-3-oxo-4-hexenoyl-CoA <-> H+ + Acetyl-CoA + Dimethylacryloyl-CoA  (cytosol)
   Genes: EABAIN_08110 or EABAIN_09725
   KEGG R08095; MetaNetX MNXR111674

18. Butanoate:CoA ligase (AMP-forming), EC 6.2.1.2, 6.2.1.3
   ATP + CoA + Butyrate -> PPi + H+ + AMP + Butyryl-CoA  (cytosol)
   Genes: EABAIN_03965
   KEGG R01176; MetaNetX MNXR106852

19. acetyl-CoA C-acyltransferase, putative / 3-ketoacyl-CoA thiolase, putative, EC 2.3.1.9, 2.3.1.16
   CoA + 3alpha,7alpha-Dihydroxy-5beta-24-oxocholestanoyl-CoA -> Propionyl-CoA + Chenodeoxyglycocholoyl-CoA  (cytosol)
   Genes: EABAIN_08110 or EABAIN_09725

20. 3-ketoacyl-CoA thiolase, EC 2.3.1.9, 2.3.1.16
   CoA + 3-Oxostearoyl-CoA -> H+ + Acetyl-CoA + Palmitoyl-CoA  (cytosol)
   Genes: EABAIN_08110 or EABAIN_09725

21. 3-Hydroxy-2-methylpropanoate:NAD+ oxidoreductase, EC 1.1.1.31
   NAD + (2R)-3-hydroxy-2-methylpropanoate <-> H+ + NADH + (2S)-2-methyl-3-oxopropanoate  (cytosol)
   Genes: EABAIN_12165

Subsystem: 2-methyl-branched fatty acid beta-oxidation